1234380.3 (emmamglass/PATHGENN): D-Glutamine and D-glutamate metabolism
Organism: Cutibacterium acnes C1
3 reactions and 5 genes.
The model file names no subsystems; reactions are grouped by the subsystem or pathway that their identifiers have in BiGG, VMH, KEGG or MetaCyc, so a group may be only a fragment of its pathway.
Identifiers like pak:HMPREF0675_3827 are KEGG genes, often of other species, which seem to stand in for this genome's matching genes.

1. UDP-N-acetylmuramate:L-alanine ligase (ADP-forming) (rxn02286_c), EC 6.3.2.8
   UDP-MurNAc + ATP + L-Alanine -> UDP-N-acetylmuramoyl-L-alanine + ADP + Phosphate + H+  (cytosol)
   Genes: pak:HMPREF0675_3827 or kal:KALB_7112 or ndk:I601_2734

2. UDP-N-acetylmuramoyl-L-alanine:D-glutamate ligase(ADP-forming) (rxn02008_c), EC 6.3.2.9
   D-Glutamate + UDP-N-acetylmuramoyl-L-alanine + ATP -> UDP-N-acetylmuramoyl-L-alanyl-D-glutamate + ADP + Phosphate + H+  (cytosol)
   Genes: pak:HMPREF0675_3824

3. Glutamate Racemase (rxn00193_c), EC 5.1.1.3
   L-Glutamate <-> D-Glutamate  (cytosol)
   Genes: pak:HMPREF0675_4725

Genes: pak:HMPREF0675_3827, kal:KALB_7112, ndk:I601_2734, pak:HMPREF0675_3824, pak:HMPREF0675_4725